One subsystem of AGORA2 Escherichia coli 97 0264, a genome-scale metabolic model of Escherichia coli 97 0264, version 2.01: 86 reactions and 72 genes.

1. 2,3-Cyclic UMP 3-nucleotidohydrolase, EC 3.1.4.16
   2,3-cyclic UMP(1-) + H2O => 3-UMP(2-) + H+  (cytosol)
   Genes: EC970264_RS12375

2. 2,3-Cyclic CMP 3-nucleotidohydrolase, EC 3.1.4.16
   2,3-Cyclic CMP + H2O => 3-cmp + H+  (cytosol)
   Genes: EC970264_RS12375

3. 2,3-Cyclic AMP 3-nucleotidohydrolase, EC 3.1.4.16
   2,3-Cyclic AMP + H2O => 3-AMP(2-) + H+  (cytosol)
   Genes: EC970264_RS12375

4. 2,3-Cyclic GMP 3-nucleotidohydrolase, EC 3.1.4.16
   2,3-Cyclic GMP + H2O => 3-GMP + H+  (cytosol)
   Genes: EC970264_RS12375

5. Adenylate Kinase, EC 2.7.4.3
   AMP + ATP <=> 2 ADP  (cytosol)
   Genes: 869676.4.3870_17.peg

6. Adentylate Kinase (GTP), EC 2.7.4.10, 2.7.4.4
   AMP + GTP <=> ADP + GDP  (cytosol)
   Genes: 869676.4.3870_17.peg

7. Adenylate Cyclase, EC 4.6.1.1
   ATP => 3,5-cyclic AMP(1-) + Diphosphate  (cytosol)
   Genes: (EC970264_RS18935 or WP_000281680.1 or EC970264_RS14945) or (WP_000281680.1 or EC970264_RS14945 or EC970264_RS18935)

8. 3, 5-Cyclic-Nucleotide Phosphodiesterase, EC 3.1.4.17, 3.1.4.53
   3,5-cyclic AMP(1-) + H2O => AMP + H+  (cytosol)
   Genes: EC970264_RS19050

9. ADPribose Diphosphatase, EC 3.6.1.13
   ADPribose + H2O => AMP + 2 H+ + alpha-D-Ribose 5-phosphate  (cytosol)
   Genes: EC970264_RS19040 or WP_000917117.1

10. AMP nucleosidase, EC 3.2.2.4
   AMP + H2O => Adenine + alpha-D-Ribose 5-phosphate  (cytosol)
   Genes: WP_001060244.1 or EC970264_RS03695

11. adenine deaminase, EC 3.5.4.2
   Adenine + H2O + H+ => Hypoxanthine + Ammonium  (cytosol)
   Genes: EC970264_RS15770 or WP_001065694.1

12. hypoxanthine dehydrogenase, EC 1.17.1.4
   H2O + Hypoxanthine + NAD+ => H+ + NADH + Xanthine  (cytosol)
   Genes: EC970264_RS23325 or EC970264_RS20490 or EC970264_RS20485 or EC970264_RS20480

13. Purine-Nucleoside Phosphorylase (Xanthosine), EC 2.4.2.-, 2.4.2.1
   phosphate + xanthosine <=> alpha-D-Ribose 1-phosphate + Xanthine  (cytosol)
   Genes: EC970264_RS24365 or WP_000224877.1

14. Purine-Nucleoside Phosphorylase (Adenosine), EC 2.4.2.1
   Adenosine + phosphate <=> Adenine + alpha-D-Ribose 1-phosphate  (cytosol)
   Genes: EC970264_RS24365 or WP_000224877.1

15. Ap4A hydrolase, EC 3.6.1.41
   P(1),P(4)-bis(5-adenosyl) tetraphosphate(4-) + H2O => 2 ADP + 2 H+  (cytosol)
   Genes: EC970264_RS23995

16. 3, 5-Bisphosphate Nucleotidase, EC 3.1.3.7, 3.1.3.97
   H2O + adenosine 3,5-bismonophosphate(4-) => AMP + phosphate  (cytosol)
   Genes: EC970264_RS12370

17. 3,5-Cyclic-nucleotide 5-nucleotidohydrolase
   3,5-Cyclic nucleotide + H2O <=> Nucleoside 5-phosphate  (cytosol)
   Genes: EC970264_RS19050

18. ATPcytidine 5-Phosphotransferase, EC 2.7.1.213, 2.7.1.48
   ATP + Cytidine => ADP + CMP + H+  (cytosol)
   Genes: EC970264_RS03115 or WP_001295424.1 or (EC970264_RS20860 or WP_000808376.1)

19. cytidine kinase (GTP), EC 2.7.1.213, 2.7.1.48
   Cytidine + GTP => CMP + GDP + H+  (cytosol)
   Genes: EC970264_RS03115 or WP_001295424.1 or (EC970264_RS20860 or WP_000808376.1)

20. Cytidylate Kinase (CMP), EC 2.7.4.14, 2.7.4.25
   ATP + CMP <=> ADP + CDP  (cytosol)
   Genes: EC970264_RS09210 or WP_000125016.1

21. adenylate kinase (CTP)
   AMP + CTP <=> ADP + CDP  (cytosol)
   Genes: 869676.4.3870_17.peg

22. Nucleoside-Diphosphate Kinase (ATP:CDP), EC 2.7.4.6
   ATP + CDP <=> ADP + CTP  (cytosol)
   Genes: EC970264_RS00700 or WP_000963837.1

23. dCTP deaminase, EC 3.5.4.13
   CTP + H2O + H+ => Ammonium + UTP  (cytosol)
   Genes: EC970264_RS03120 or WP_001234767.1

24. CTP Synthase (NH3), EC 6.3.4.2
   ATP + Ammonium + UTP => ADP + CTP + 2 H+ + phosphate  (cytosol)
   Genes: EC970264_RS20980 or (WP_000207685.1 or EC970264_RS18305)

25. ribonucleoside-triphosphate reductase (CTP), EC 1.17.4.2
   CTP + Reduced thioredoxin => dCTP + H2O + Oxidized thioredoxin  (cytosol)
   Genes: EC970264_RS12255

26. adenylate kinase (dCTP)
   AMP + dCTP <=> ADP + dCDP  (cytosol)
   Genes: 869676.4.3870_17.peg

27. Cytidylate Kinase (dCMP), EC 2.7.4.13, 2.7.4.14, 2.7.4.25
   ATP + dCMP <=> ADP + dCDP  (cytosol)
   Genes: WP_000125016.1 or EC970264_RS09210

28. Nucleoside-Diphosphate Kinase (ATP:dCDP), EC 2.7.4.6
   ATP + dCDP <=> ADP + dCTP  (cytosol)
   Genes: EC970264_RS00700 or WP_000963837.1

29. dCTP deaminase, EC 3.5.4.13
   dCTP + H2O + H+ => dUTP + Ammonium  (cytosol)
   Genes: WP_001234767.1 or EC970264_RS03120

30. adenylate kinase (dUTP)
   AMP + dUTP <=> ADP + dUDP  (cytosol)
   Genes: 869676.4.3870_17.peg

31. Nucleoside-Diphosphate Kinase (ATP:dUDP), EC 2.7.4.6
   ATP + dUDP <=> ADP + dUTP  (cytosol)
   Genes: EC970264_RS00700 or WP_000963837.1

32. ATP:dUMP Phosphotransferase, EC 3.2.1.18
   ATP + dUMP <=> ADP + dUDP  (cytosol)
   Genes: EC970264_RS15875 or EC970264_RS13370 or WP_001295237.1

33. UTPcytidine 5-phosphotransferase, EC 2.7.1.48
   Cytidine + UTP => CMP + H+ + UDP  (cytosol)
   Genes: EC970264_RS03115 or WP_001295424.1 or (WP_000808376.1 or EC970264_RS20860)

34. Nucleoside-Diphosphate Kinase (ATP:UDP), EC 2.7.4.6
   ATP + UDP <=> ADP + UTP  (cytosol)
   Genes: 869676.4.2344_16.peg

35. ribonucleoside-triphosphate reductase (UTP), EC 1.17.4.2
   Reduced thioredoxin + UTP => dUTP + H2O + Oxidized thioredoxin  (cytosol)
   Genes: EC970264_RS12255

36. Uridine triphosphate:AMP phosphotransferase, EC 2.7.4.10
   AMP + UTP <=> ADP + UDP  (cytosol)
   Genes: 869676.4.3870_17.peg

37. Ribonucleoside-Diphosphate Reductase (CDP), EC 1.17.4.1
   CDP + Reduced thioredoxin => dCDP + H2O + Oxidized thioredoxin  (cytosol)
   Genes: EC970264_RS02280 or (EC970264_RS21500 and EC970264_RS21495 and EC970264_RS21505) or EC970264_RS02285

38. Deoxyguanylate Kinase (dGMP:ATP), EC 2.7.4.12, 2.7.4.13, 2.7.4.8
   ATP + dGMP <=> ADP + dGDP  (cytosol)
   Genes: (EC970264_RS13370 or WP_001295237.1 or EC970264_RS15875) or (WP_001295237.1 or EC970264_RS13370 or EC970264_RS15875)

39. adenylate kinase (dGTP)
   AMP + dGTP <=> ADP + dGDP  (cytosol)
   Genes: 869676.4.3870_17.peg

40. Nucleoside-Diphosphate Kinase (ATP:dGDP), EC 2.7.4.6
   ATP + dGDP <=> ADP + dGTP  (cytosol)
   Genes: EC970264_RS00700 or WP_000963837.1

41. Nucleoside triphosphate tripolyhydrolase, EC 3.1.5.1
   dGTP + H2O => Deoxyguanosine + triphosphate(5-)  (cytosol)
   Genes: WP_000057067.1

42. adenylate kinase (Inorganic triphosphate), EC 2.7.4.3
   AMP + triphosphate(5-) <=> ADP + Diphosphate  (cytosol)
   Genes: EC970264_RS22330 or WP_001220233.1

43. Deoxyuridine Kinase (ATP:Deoxyuridine), EC 2.7.1.145, 2.7.1.21
   ATP + Deoxyuridine => ADP + dUMP + H+  (cytosol)
   Genes: (WP_000068074.1 or EC970264_RS07300) or WP_001173673.1

44. Thymidylate Synthase, EC 2.1.1.45
   dUMP + 5,10-Methylenetetrahydrofolate => 7,8-Dihydrofolate + dTMP  (cytosol)
   Genes: 869676.4.1177_20.peg

45. DTMP Kinase, EC 2.7.4.12, 2.7.4.13, 2.7.4.9
   ATP + dTMP => ADP + dTDP  (cytosol)
   Genes: WP_001257000.1 or EC970264_RS08230

46. adenylate kinase (dTTP)
   AMP + dTTP <=> ADP + dTDP  (cytosol)
   Genes: 869676.4.3870_17.peg

47. Nucleoside-Diphosphate Kinase (ATP:dTDP), EC 2.7.4.6
   ATP + dTDP <=> ADP + dTTP  (cytosol)
   Genes: EC970264_RS00700 or WP_000963837.1

48. Deoxyuridine Phosphorylase, EC 2.4.2.1, 2.4.2.2, 2.4.2.3, 2.4.2.4
   Deoxyuridine + phosphate <=> 2-Deoxy-D-ribose 1-phosphate + uracil  (cytosol)
   Genes: EC970264_RS24365 or WP_000224877.1

49. guanosine-5-triphosphate,3-diphosphate diphosphatase, EC 3.6.1.40
   Guanosine 3-diphosphate 5-triphosphate + H2O => H+ + phosphate + Guanosine 3,5-bis(diphosphate)  (cytosol)
   Genes: EC970264_RS15090 or WP_001299253.1

50. guanosine-3,5-bis(diphosphate) 3-diphosphatase, EC 3.1.7.2
   H2O + Guanosine 3,5-bis(diphosphate) => GDP + Diphosphate  (cytosol)
   Genes: EC970264_RS15865 or EC970264_RS20960

51. Inosine hydrolase, EC 3.2.2.8
   H2O + Inosine => Hypoxanthine + D-ribose  (cytosol)
   Genes: EC970264_RS02635 or EC970264_RS24110

52. Nucleoside-Diphosphate Kinase (ATP:GDP), EC 2.7.4.6
   ATP + GDP <=> ADP + GTP  (cytosol)
   Genes: EC970264_RS00700 or WP_000963837.1

53. Nucleoside-Diphosphate Kinase (ATP:DIDP), EC 2.7.4.6
   ATP + dIDP <=> ADP + dITP(4-)  (cytosol)
   Genes: WP_000963837.1

54. ATP:nucleoside-phosphate phosphotransferase
   ATP + Nucleoside phosphate <=> ADP + Nucleoside diphosphate  (cytosol)
   Genes: EC970264_RS13370 or WP_001295237.1 or EC970264_RS15875

55. 5-Nucleotidase (dAMP), EC 3.1.3.5, 3.1.3.89
   dAMP(2-) + H2O => 2-deoxyadenosine + phosphate  (cytosol)
   Genes: EC970264_RS22300

56. Deoxyadenosine Deaminase, EC 3.5.4.4
   2-deoxyadenosine + H2O + H+ => Deoxyinosine + Ammonium  (cytosol)
   Genes: WP_000567490.1 or EC970264_RS05565

57. 5-Nucleotidase (AMP), EC 3.1.3.5
   AMP + H2O => Adenosine + phosphate  (cytosol)
   Genes: EC970264_RS22300

58. Adenosine Kinase, EC 2.7.1.20, 2.7.1.74
   Adenosine + ATP => ADP + AMP + H+  (cytosol)
   Genes: EC970264_RS23720 or WP_001269520.1

59. 5-Nucleotidase (dGMP), EC 3.1.3.5, 3.1.3.89
   dGMP + H2O => Deoxyguanosine + phosphate  (cytosol)
   Genes: EC970264_RS22300

60. 3, 5-Cyclic-Nucleotide Phosphodiesterase, EC 3.1.4.17, 3.1.4.35
   3,5-cyclic GMP(1-) + H2O => GMP + H+  (cytosol)
   Genes: EC970264_RS19050

61. Guanylate Kinase (GMP:ATP), EC 2.7.4.8
   ATP + GMP <=> ADP + GDP  (cytosol)
   Genes: (EC970264_RS15875 or WP_001295237.1 or EC970264_RS13370) or (EC970264_RS15875 or EC970264_RS13370 or WP_001295237.1)

62. guanylate kinase (GMPdATP), EC 2.7.4.8
   dATP + GMP <=> dADP + GDP  (cytosol)
   Genes: WP_001295237.1 or EC970264_RS13370 or EC970264_RS15875

63. adenylate kinase (dATP)
   AMP + dATP <=> ADP + dADP  (cytosol)
   Genes: 869676.4.3870_17.peg

64. Nucleoside-Diphosphate Kinase (ATP:dADP), EC 2.7.4.6
   ATP + dADP <=> ADP + dATP  (cytosol)
   Genes: EC970264_RS00700 or WP_000963837.1

65. ATP:AMP Phosphotransferase Ec:2.7.4.11
   ATP + dAMP(2-) <=> ADP + dADP  (cytosol)
   Genes: WP_001220233.1 or EC970264_RS22330

66. GMP Reductase, EC 1.7.1.7
   GMP + 2 H+ + NADPH => IMP + NADP+ + Ammonium  (cytosol)
   Genes: 869676.4.4248.peg

67. Adenylosuccinate Synthase, EC 6.3.4.4
   L-aspartate + GTP + IMP => N6-(1,2-Dicarboxyethyl)-AMP + GDP + 2 H+ + phosphate  (cytosol)
   Genes: 869676.4.4665.peg

68. IMP Dehydrogenase, EC 1.1.1.205
   H2O + IMP + NAD+ => H+ + NADH + Xanthosine 5-phosphate  (cytosol)
   Genes: 869676.4.2356_19.peg

69. GMP Synthase, EC 6.3.5.2
   ATP + L-glutamine + H2O + Xanthosine 5-phosphate => AMP + L-glutamate + GMP + 2 H+ + Diphosphate  (cytosol)
   Genes: 869676.4.2355_17.peg

70. 5-Nucleotidase (GMP), EC 3.1.3.5
   GMP + H2O => Guanosine + phosphate  (cytosol)
   Genes: EC970264_RS22300

71. Guanosine ribohydrolase, EC 3.2.2.1
   Guanosine + H2O => Guanine + D-ribose  (cytosol)
   Genes: EC970264_RS02635 or EC970264_RS24110

72. guanosine kinase, EC 2.7.1.73
   ATP + Guanosine => ADP + GMP + H+  (cytosol)
   Genes: EC970264_RS22315

73. Guanosine Aminohydrolase, EC 3.5.4.15
   Guanosine + H2O + H+ <=> Ammonium + xanthosine  (cytosol)
   Genes: EC970264_RS03315

74. Xanthosine hydrolase, EC 3.2.2.8
   H2O + xanthosine => D-ribose + Xanthine  (cytosol)
   Genes: EC970264_RS24110 or EC970264_RS02635

75. 5-Nucleotidase (XMP), EC 3.1.3.5
   H2O + Xanthosine 5-phosphate => phosphate + xanthosine  (cytosol)
   Genes: EC970264_RS22300

76. Ribonucleoside-Diphosphate Reductase (ADP), EC 1.17.4.1
   ADP + Reduced thioredoxin => dADP + H2O + Oxidized thioredoxin  (cytosol)
   Genes: EC970264_RS02280 or (EC970264_RS21495 and EC970264_RS21505 and EC970264_RS21500) or EC970264_RS02285

77. Ribonucleoside-Diphosphate Reductase (GDP), EC 1.17.4.1
   GDP + Reduced thioredoxin => dGDP + H2O + Oxidized thioredoxin  (cytosol)
   Genes: EC970264_RS02280 or (EC970264_RS21500 and EC970264_RS21495 and EC970264_RS21505) or EC970264_RS02285

78. Ribonucleoside-Diphosphate Reductase (UDP), EC 1.17.4.1
   Reduced thioredoxin + UDP => dUDP + H2O + Oxidized thioredoxin  (cytosol)
   Genes: EC970264_RS02280 or (EC970264_RS21495 and EC970264_RS21505 and EC970264_RS21500) or EC970264_RS02285

79. ribonucleoside-triphosphate reductase (ATP), EC 1.17.4.2
   ATP + Reduced thioredoxin => dATP + H2O + Oxidized thioredoxin  (cytosol)
   Genes: EC970264_RS12255

80. ribonucleoside-triphosphate reductase (GTP), EC 1.17.4.2
   GTP + Reduced thioredoxin => dGTP + H2O + Oxidized thioredoxin  (cytosol)
   Genes: EC970264_RS12255

81. Sulfate Adenylyltransferase, EC 2.7.7.4
   ATP + H+ + sulfate => 5-adenylyl sulfate(2-) + Diphosphate  (cytosol)
   Genes: 869676.4.1106_9.peg or 869676.4.1107_10.peg

82. Adenylyl-Sulfate Kinase, EC 2.7.1.25
   5-adenylyl sulfate(2-) + ATP => ADP + H+ + Phosphoadenosine phosphosulfate  (cytosol)
   Genes: 869676.4.1105.peg

83. Thymidine Kinase (ATP:Thymidine), EC 2.7.1.145, 2.7.1.21
   ATP + Thymidine => ADP + dTMP + H+  (cytosol)
   Genes: (EC970264_RS07300 or WP_000068074.1) or WP_001173673.1

84. UMP Kinase, EC 2.7.4.14, 2.7.4.22, 2.7.4.4
   ATP + UMP <=> ADP + UDP  (cytosol)
   Genes: (EC970264_RS22330 or WP_001220233.1) or (EC970264_RS15875 or EC970264_RS13370 or WP_001295237.1)

85. ITPcytidine 5-phosphotransferase, EC 2.7.4.14
   Cytidine + ITP(3-) => CMP + H+ + IDP(3-)  (cytosol)
   Genes: (EC970264_RS09210 or WP_000125016.1) or (EC970264_RS20860 or WP_000808376.1)

86. Nucleoside-Diphosphate Kinase (ATP:IDP), EC 2.7.4.6
   ATP + IDP(3-) <=> ADP + ITP(3-)  (cytosol)
   Genes: EC970264_RS00700 or WP_000963837.1

Subsystem: Nucleotide interconversion